Pyruvate metabolism in Lachnoclostridium nov ERR171262
Subsystem of AGORA2 Lachnoclostridium nov ERR171262, a genome-scale metabolic model of Lachnoclostridium nov ERR171262, version 2.01. It holds 19 reactions and 43 genes.
Reactions are grouped by the subsystem they have in other AGORA2 strains.

reaction | equation | compartment | EC | gene rule | PMID
aldehyde dehydrogenase (aminoacetaldehyde, nad[c]) | Aminoacetaldehyde + H2O + NAD+ <=> Glycine + 2 H+ + NADH | cytoplasm | 1.2.1.3 | ERR171262.contigs.RAST.CDS.4252 or ERR171262.contigs.RAST.CDS.4254 | -
acetaldehyde dehydrogenase (acetylating) | Acetaldehyde + CoA + NAD+ <=> Acetyl-CoA + H+ + NADH | cytoplasm | 1.2.1.10 | ERR171262.contigs.RAST.CDS.1446 or ERR171262.contigs.RAST.CDS.2006 or ERR171262.contigs.RAST.CDS.2018 | -
Acetyl-CoA:carbon-dioxide ligase (ADP-forming) | Acetyl-CoA + Carboxybiotin-carboxyl-carrier protein => Holocarboxylase (biotin covalent bound to Lys residue of apoC) + Malonyl-CoA | cytoplasm | 6.4.1.2 | (ERR171262.contigs.RAST.CDS.2965 or ERR171262.contigs.RAST.CDS.1232) and ERR171262.contigs.RAST.CDS.2965 | -
Pyruvate-flavodoxin oxidoreductase (EC 1.2.7.-) | Acetyl-CoA + CO2 + Reduced ferredoxin <=> CoA + Oxidized ferredoxin + H+ + Pyruvate | cytoplasm | 1.2.7.1 | ERR171262.contigs.RAST.CDS.4865 | -
pyruvate formate lyase | CoA + Pyruvate => Acetyl-CoA + Formate | cytoplasm | 2.3.1.54 | ERR171262.contigs.RAST.CDS.2581 or ERR171262.contigs.RAST.CDS.2017 or ERR171262.contigs.RAST.CDS.2582 or ERR171262.contigs.RAST.CDS.2016 or ERR171262.contigs.RAST.CDS.2580 | -
phosphotransacetylase | Acetyl-CoA + phosphate <=> Acetyl phosphate + CoA | cytoplasm | 2.3.1.8 | ERR171262.contigs.RAST.CDS.1741 or ERR171262.contigs.RAST.CDS.4663 | -
acetate kinase | Acetate + ATP <=> Acetyl phosphate + ADP | cytoplasm | 2.7.2.1 | ERR171262.contigs.RAST.CDS.2714 or ERR171262.contigs.RAST.CDS.4662 | -
acylphosphatase (2) | Acetyl phosphate + H2O => Acetate + H+ + phosphate | cytoplasm | 3.6.1.7 | ERR171262.contigs.RAST.CDS.3912 | -
alcohol dehydrogenase (glycerol) | D-Glyceraldehyde + H+ + NADH <=> Glycerol + NAD+ | cytoplasm | 1.1.1.1 | ERR171262.contigs.RAST.CDS.1444 or ERR171262.contigs.RAST.CDS.1446 or ERR171262.contigs.RAST.CDS.862 or ERR171262.contigs.RAST.CDS.4264 or ERR171262.contigs.RAST.CDS.2610 or ERR171262.contigs.RAST.CDS.4087 or ERR171262.contigs.RAST.CDS.1325 or ERR171262.contigs.RAST.CDS.1011 or ERR171262.contigs.RAST.CDS.519 or ERR171262.contigs.RAST.CDS.5499 | -
alcohol dehydrogenase (butanol) | butanol + NAD+ <=> Butanal + H+ + NADH | cytoplasm | 1.1.1.- | unknown gene and (ERR171262.contigs.RAST.CDS.1304 or ERR171262.contigs.RAST.CDS.411 or ERR171262.contigs.RAST.CDS.178) | -
Dihydroxyacetone phosphotransferase | glycerone + Phosphoenolpyruvate => Dihydroxyacetone phosphate + Pyruvate | cytoplasm | 2.7.1.121 | ERR171262.contigs.RAST.CDS.3272 or ERR171262.contigs.RAST.CDS.3272 or ERR171262.contigs.RAST.CDS.3271 or ERR171262.contigs.RAST.CDS.3002 or ERR171262.contigs.RAST.CDS.3222 or ERR171262.contigs.RAST.CDS.3221 or ERR171262.contigs.RAST.CDS.3270 | -
Methylglyoxal Synthase | Dihydroxyacetone phosphate => methylglyoxal + phosphate | cytoplasm | 4.2.3.3 | ERR171262.contigs.RAST.CDS.4599 or ERR171262.contigs.RAST.CDS.2948 | -
Lactoylglutathione Lyase | Reduced glutathione + methylglyoxal => (R)-S-lactoylglutathionate(1-) | cytoplasm | 4.4.1.5 | ERR171262.contigs.RAST.CDS.3748 | -
Hydroxyacylglutathione Hydrolase | H2O + (R)-S-lactoylglutathionate(1-) => Reduced glutathione + H+ + D-lactate | cytoplasm | 3.1.2.6 | ERR171262.contigs.RAST.CDS.2813 | -
Lactaldehyde Dehydrogenase | H2O + (S)-lactaldehyde + NAD+ => 2 H+ + L-lactate + NADH | cytoplasm | 1.2.1.22 | ERR171262.contigs.RAST.CDS.1445 | -
L-Lactate dehydrogenase, irreversible | 2 Ferricytochrome c + L-lactate => 2 Ferrocytochrome C + 2 H+ + Pyruvate | cytoplasm | - | ERR171262.contigs.RAST.CDS.5036 | -
L-Lactate dehydrogenase (ubiquinone) | L-lactate + Ubiquinone-8 => Pyruvate + Ubiquinol-8 | cytoplasm | 1.1.2.3 | ERR171262.contigs.RAST.CDS.5036 | -
L-Lactate dehydrogenase (menaquinone) | L-lactate + Menaquinone 8 => Menaquinol 8 + Pyruvate | cytoplasm | 1.1.2.3 | ERR171262.contigs.RAST.CDS.5036 | -
Malic Enzyme (NADP) | L-malate + NADP+ => CO2 + NADPH + Pyruvate | cytoplasm | 1.1.1.40 | ERR171262.contigs.RAST.CDS.5346 | -

Genes: ERR171262.contigs.RAST.CDS.4252, ERR171262.contigs.RAST.CDS.4254, ERR171262.contigs.RAST.CDS.1446, ERR171262.contigs.RAST.CDS.2006, ERR171262.contigs.RAST.CDS.2018, ERR171262.contigs.RAST.CDS.2965, ERR171262.contigs.RAST.CDS.1232, ERR171262.contigs.RAST.CDS.2714, ERR171262.contigs.RAST.CDS.4662, ERR171262.contigs.RAST.CDS.3912, ERR171262.contigs.RAST.CDS.1444, ERR171262.contigs.RAST.CDS.862, ERR171262.contigs.RAST.CDS.4264, ERR171262.contigs.RAST.CDS.2610, ERR171262.contigs.RAST.CDS.4087, ERR171262.contigs.RAST.CDS.1325, ERR171262.contigs.RAST.CDS.1011, ERR171262.contigs.RAST.CDS.519, ERR171262.contigs.RAST.CDS.5499, ERR171262.contigs.RAST.CDS.1304, ERR171262.contigs.RAST.CDS.411, ERR171262.contigs.RAST.CDS.178, ERR171262.contigs.RAST.CDS.3272, ERR171262.contigs.RAST.CDS.3271, ERR171262.contigs.RAST.CDS.3002, ERR171262.contigs.RAST.CDS.3222, ERR171262.contigs.RAST.CDS.3221, ERR171262.contigs.RAST.CDS.3270, ERR171262.contigs.RAST.CDS.2813, ERR171262.contigs.RAST.CDS.1445, ERR171262.contigs.RAST.CDS.3748, ERR171262.contigs.RAST.CDS.5036, ERR171262.contigs.RAST.CDS.5346, ERR171262.contigs.RAST.CDS.4599, ERR171262.contigs.RAST.CDS.2948, ERR171262.contigs.RAST.CDS.2581, ERR171262.contigs.RAST.CDS.2017, ERR171262.contigs.RAST.CDS.2582, ERR171262.contigs.RAST.CDS.2016, ERR171262.contigs.RAST.CDS.2580, ERR171262.contigs.RAST.CDS.4865, ERR171262.contigs.RAST.CDS.1741, ERR171262.contigs.RAST.CDS.4663